# Biosynthesis of nucleotide sugars - Corynebacterium silvaticum
KEGG pathway csil01250
Organism: Corynebacterium silvaticum (Prokaryotes > Bacteria > Actinomycetota > Corynebacterium)
Genes are placed on KEGG's reference pathway by orthology. The organism may not use every step.
Class: Pathway map

[UDP-MurNAc biosynthesis, Fru-6P => UDP-MurNAc (module M00995, complete in this genome)]
Step 1: D-Fructose 6-phosphate => D-Glucosamine 6-phosphate. L-Glutamine + D-Fructose 6-phosphate <=> L-Glutamate + D-Glucosamine 6-phosphate (R00768, EC 2.6.1.16). Catalysed by glutamine---fructose-6-phosphate transaminase (isomerizing): CBE74_08685.
Step 2: D-Glucosamine 6-phosphate => alpha-D-Glucosamine 1-phosphate. alpha-D-Glucosamine 1-phosphate <=> D-Glucosamine 6-phosphate (R02060, EC 5.4.2.10). Catalysed by phosphoglucosamine mutase: CBE74_02515.
Step 3: alpha-D-Glucosamine 1-phosphate => N-Acetyl-alpha-D-glucosamine 1-phosphate. Acetyl-CoA + alpha-D-Glucosamine 1-phosphate <=> CoA + N-Acetyl-alpha-D-glucosamine 1-phosphate (R05332, EC 2.3.1.157). Catalysed by bifunctional UDP-N-acetylglucosamine pyrophosphorylase / glucosamine-1-phosphate N-acetyltransferase: CBE74_04330.
Step 4: N-Acetyl-alpha-D-glucosamine 1-phosphate => UDP-N-acetyl-alpha-D-glucosamine. UTP + N-Acetyl-alpha-D-glucosamine 1-phosphate <=> Diphosphate + UDP-N-acetyl-alpha-D-glucosamine (R00416, EC 2.7.7.23). Catalysed by bifunctional UDP-N-acetylglucosamine pyrophosphorylase / glucosamine-1-phosphate N-acetyltransferase: CBE74_04330.
Step 5: UDP-N-acetyl-alpha-D-glucosamine => UDP-N-acetyl-3-(1-carboxyvinyl)-D-glucosamine. Phosphoenolpyruvate + UDP-N-acetyl-alpha-D-glucosamine <=> UDP-N-acetyl-3-(1-carboxyvinyl)-D-glucosamine + Orthophosphate (R00660, EC 2.5.1.7). Catalysed by UDP-N-acetylglucosamine 1-carboxyvinyltransferase: CBE74_09615.
Step 6: UDP-N-acetyl-3-(1-carboxyvinyl)-D-glucosamine => UDP-N-acetylmuramate. UDP-N-acetylmuramate + NAD+ <=> UDP-N-acetyl-3-(1-carboxyvinyl)-D-glucosamine + NADH + H+ (R03191, EC 1.3.1.98). Catalysed by UDP-N-acetylmuramate dehydrogenase: CBE74_01730. Alternatively: UDP-N-acetylmuramate + NADP+ <=> UDP-N-acetyl-3-(1-carboxyvinyl)-D-glucosamine + NADPH + H+ (R03192, EC 1.3.1.98). Catalysed by UDP-N-acetylmuramate dehydrogenase: CBE74_01730.

[UDP-Glc biosynthesis, Glc => UDP-Glc (module M00549, complete in this genome)]
Step 1: alpha-D-Glucose => alpha-D-Glucose 6-phosphate. ATP + alpha-D-Glucose <=> ADP + alpha-D-Glucose 6-phosphate (R01786, EC 2.7.1.2). Catalysed by glucokinase: CBE74_08315. Alternatively: Polyphosphate + alpha-D-Glucose <=> Polyphosphate + alpha-D-Glucose 6-phosphate (R02189, EC 2.7.1.63). Catalysed by polyphosphate glucokinase: CBE74_07100.
Step 2: alpha-D-Glucose 6-phosphate => D-Glucose 1-phosphate. D-Glucose 1-phosphate <=> alpha-D-Glucose 6-phosphate (R00959, EC 5.4.2.2). Catalysed by phosphoglucomutase: CBE74_09570.
Step 3: D-Glucose 1-phosphate => UDP-glucose. UTP + D-Glucose 1-phosphate <=> Diphosphate + UDP-glucose (R00289, EC 2.7.7.9). Catalysed by UTP--glucose-1-phosphate uridylyltransferase: CBE74_04135.

[dTDP-L-Rha biosynthesis, Glc-1P => dTDP-L-Rha (module M00793, complete in this genome)]
Step 1: D-Glucose 1-phosphate => dTDP-glucose. dTTP + D-Glucose 1-phosphate <=> Diphosphate + dTDP-glucose (R02328, EC 2.7.7.24). Catalysed by glucose-1-phosphate thymidylyltransferase: CBE74_01625.
Step 2: dTDP-glucose => dTDP-4-oxo-6-deoxy-D-glucose. dTDP-glucose <=> dTDP-4-oxo-6-deoxy-D-glucose + H2O (R06513, EC 4.2.1.46). Catalysed by dTDP-glucose 4,6-dehydratase: CBE74_01635.
Step 3: dTDP-4-oxo-6-deoxy-D-glucose <=> dTDP-4-dehydro-beta-L-rhamnose (R06514, EC 5.1.3.13). Catalysed by dTDP-4-dehydrorhamnose 3,5-epimerase/reductase: CBE74_01630.
Step 4: dTDP-4-dehydro-beta-L-rhamnose => dTDP-L-rhamnose. dTDP-L-rhamnose + NADP+ <=> dTDP-4-dehydro-beta-L-rhamnose + NADPH + H+ (R02777, EC 1.1.1.133). Catalysed by dTDP-4-dehydrorhamnose 3,5-epimerase/reductase: CBE74_01630.

[GDP-Man biosynthesis, Fru-6P => GDP-Man (module M01000, complete in this genome)]
Step 1: D-Fructose 6-phosphate <=> D-Mannose 6-phosphate. D-Mannose 6-phosphate <=> D-Fructose 6-phosphate (R00772, EC 5.3.1.8). Catalysed by mannose-6-phosphate isomerase: CBE74_03060.
Step 2: D-Mannose 6-phosphate <=> D-Mannose 1-phosphate (R01818, EC 5.4.2.8). Catalysed by phosphomannomutase: CBE74_01275, CBE74_02850, CBE74_03050.
Step 3: D-Mannose 1-phosphate => GDP-mannose. GTP + D-Mannose 1-phosphate <=> Diphosphate + GDP-mannose (R00885, EC 2.7.7.13). Catalysed by mannose-1-phosphate guanylyltransferase: CBE74_03025.

[UDP-Gal biosynthesis, Gal => UDP-Gal (module M00554, complete in this genome)]
Step 1: alpha-D-Galactose => alpha-D-Galactose 1-phosphate. ATP + alpha-D-Galactose <=> ADP + alpha-D-Galactose 1-phosphate (R01092, EC 2.7.1.6). Catalysed by galactokinase: CBE74_04945, CBE74_08560.
Step 2: alpha-D-Galactose 1-phosphate => UDP-alpha-D-galactose. UDP-glucose + alpha-D-Galactose 1-phosphate <=> D-Glucose 1-phosphate + UDP-alpha-D-galactose (R00955, EC 2.7.7.12). Catalysed by UDPglucose--hexose-1-phosphate uridylyltransferase: CBE74_04940.

[Further reactions]
- UDP-alpha-D-galactose <=> UDP-alpha-D-galactofuranose (R00505, EC 5.4.99.9). Catalysed by UDP-galactopyranose mutase: CBE74_11205.
- D-Glucose 1-phosphate => ADP-glucose. ATP + D-Glucose 1-phosphate <=> Diphosphate + ADP-glucose (R00948, EC 2.7.7.27). Catalysed by glucose-1-phosphate adenylyltransferase: CBE74_04840.
- alpha-D-Glucose 6-phosphate <=> D-Fructose 6-phosphate (R13199, EC 5.3.1.9). Catalysed by glucose-6-phosphate isomerase: CBE74_03990.
- UDP-L-arabinose <=> UDP-L-arabinofuranose (R09009, EC 5.4.99.9). Catalysed by UDP-galactopyranose mutase: CBE74_11205.

[Modules complete in this genome]
- UDP-Glc biosynthesis, Glc => UDP-Glc (M00549)
- UDP-Gal biosynthesis, Gal => UDP-Gal (M00554)
- dTDP-L-Rha biosynthesis, Glc-1P => dTDP-L-Rha (M00793)
- UDP-GlcNAc biosynthesis, prokaryotes, Fru-6P => UDP-GlcNAc (M00909)
- UDP-MurNAc biosynthesis, Fru-6P => UDP-MurNAc (M00995)
- GDP-Man biosynthesis, Fru-6P => GDP-Man (M01000)
